Synthesis and degradation of ketone bodies in Microlunatus phosphovorus (strain ATCC 700054 / DSM 10555 / JCM 9379 / NBRC 101784 / NCIMB 13414 / VKM Ac-1990 / NM-1)
Subsystem of Path2Models BMID000000141868, a genome-scale metabolic model of Microlunatus phosphovorus (strain ATCC 700054 / DSM 10555 / JCM 9379 / NBRC 101784 / NCIMB 13414 / VKM Ac-1990 / NM-1). It holds 3 reactions and 7 genes.
The model assigns no subsystems; reactions are grouped by the KEGG pathway of their KEGG reaction, so a group may be only a fragment of its pathway. Arrows are two-way because the pipeline did not curate directions.

reaction | equation | compartment | EC | gene rule | PMID
MNXR943_i: (R)-3-Hydroxybutanoate:NAD+ oxidoreductase | (R)-3-hydroxybutanoate + NAD(+) ⇌ H(+) + NADH(2-) + acetoacetate | intracellular | 1.1.1.30 | MLP_14400 or MetaCyc_GHBY_1452_MONOMER | -
MNXR3946_i: succinyl-CoA:acetoacetate CoA-transferase | acetoacetate + succinyl-CoA(5-) ⇌ acetoacetyl-CoA(4-) + succinate(2-) | intracellular | 2.8.3.5 | MLP_35060 or MLP_35070 | -
MNXR341_i: Acetyl-CoA:acetyl-CoA C-acetyltransferase | CoA + acetoacetyl-CoA(4-) ⇌ 2 acetyl-CoA(4-) | intracellular | 2.3.1.16, 2.3.1.9 | MLP_29370 or MLP_29950 or MLP_37050 | -

Genes: MLP_29370, MLP_29950, MLP_37050, MLP_14400, MetaCyc_GHBY_1452_MONOMER, MLP_35060, MLP_35070